Escherichia coli str. K-12 substr. MG1655 merged with RP_model_1_1 (brsynth/rptools): seed:Fatty Acid Biosynthesis FASII
Organism: Escherichia coli K-12
31 reactions and 11 genes.
The model file names no subsystems; reactions are grouped by the subsystem or pathway that their identifiers have in BiGG, VMH, KEGG or MetaCyc, so a group may be only a fragment of its pathway.

- 2 H(+) + NADH + But-2-enoyl-[acyl-carrier protein] -> Butyryl-[acp] + NAD(+) in the cytoplasm. R3E9AABFB (EC 1.3.1.9, 2.3.1.-, 2.3.1.86), encoded by FABI_ECOLI. KEGG R04429; MetaNetX MNXR108883.
- H(+) + carboxyacetyl-[acyl-carrier protein] + Butyryl-[acp] -> CO2 + 3-Oxohexanoyl-[acp] + holo-[acyl-carrier protein] in the cytoplasm. R10AB5DD4 (EC 2.3.1.-, 2.3.1.179, 2.3.1.180, 2.3.1.41, 2.3.1.85, 2.3.1.86), encoded by FABB_ECOLI or FABF_ECOLI. KEGG R04952; MetaNetX MNXR109245.
- H(+) + 3-Oxohexanoyl-[acp] + NADPH <-> (R)-3-Hydroxyhexanoyl-[acp] + NADP(+) in the cytoplasm. R2FBEFD7C (EC 1.1.1.100, 2.3.1.-, 2.3.1.85, 2.3.1.86), encoded by FABG_ECOLI. KEGG R04953; MetaNetX MNXR94952.
- (R)-3-Hydroxyhexanoyl-[acp] -> H2O + trans-Hex-2-enoyl-[acp] in the cytoplasm. RE2A826BD (EC 2.3.1.-, 2.3.1.85, 2.3.1.86, 4.2.1.58, 4.2.1.59), encoded by FABA_ECOLI or FABZ_ECOLI. KEGG R04954; MetaNetX MNXR94887.
- H(+) + trans-Hex-2-enoyl-[acp] + NADPH -> Hexanoyl-[acp] + NADP(+) in the cytoplasm. RA5465A3D (EC 1.3.1.10, 1.3.1.104, 1.3.1.39, 2.3.1.85, 2.3.1.86), encoded by FABI_ECOLI. KEGG R04956; MetaNetX MNXR109247.
- H(+) + carboxyacetyl-[acyl-carrier protein] + Hexanoyl-[acp] -> CO2 + 3-Oxooctanoyl-[acp] + holo-[acyl-carrier protein] in the cytoplasm. RA445E892 (EC 2.3.1.-, 2.3.1.179, 2.3.1.180, 2.3.1.41, 2.3.1.85, 2.3.1.86), encoded by FABB_ECOLI or FABF_ECOLI. KEGG R04957; MetaNetX MNXR109248.
- (R)-3-Hydroxyoctanoyl-[acyl-carrier protein] + NADP(+) <-> 3-Oxooctanoyl-[acp] + NADPH in the cytoplasm. REB030598 (EC 1.1.1.100, 2.3.1.-, 2.3.1.85, 2.3.1.86), encoded by FABG_ECOLI. KEGG R04536; MetaNetX MNXR94953.
- CoA + acetyl-[acyl-carrier protein] <-> acetyl-CoA + holo-[acyl-carrier protein] in the cytoplasm. R72F2416D (EC 2.3.1.-, 2.3.1.179, 2.3.1.180, 2.3.1.38, 2.3.1.41, 2.3.1.85, 2.3.1.86), encoded by ACP_ECOLI and FABH_ECOLI. KEGG R01624; MetaNetX MNXR95376.
- CoA + carboxyacetyl-[acyl-carrier protein] <-> malonyl-CoA + holo-[acyl-carrier protein] in the cytoplasm. REE674EE6 (EC 2.3.1.-, 2.3.1.0, 2.3.1.39, 2.3.1.85, 2.3.1.86), encoded by ACP_ECOLI and FABD_ECOLI. KEGG R01626; MetaNetX MNXR101421.
- 3-Oxotetradecanoyl-[acp] + NADPH <-> NADP(+) + HMA in the cytoplasm. R421417F6 (EC 1.1.1.100, 2.3.1.-, 2.3.1.85, 2.3.1.86), encoded by FABG_ECOLI. KEGG R04566; MetaNetX MNXR94944.
- R-3-hydroxypalmitoyl-acyl-carrierprotein- + NADP(+) <-> 3-oxopalmitoyl-[acyl-carrier protein] + NADPH in the cytoplasm. R455D53D6 (EC 1.1.1.100, 2.3.1.-, 2.3.1.85, 2.3.1.86), encoded by FABG_ECOLI. KEGG R04543; MetaNetX MNXR94946.
- 3-Oxodecanoyl-[acp] + NADPH <-> NADP(+) + (R)-3-Hydroxydecanoyl-[acyl-carrier protein] in the cytoplasm. RD7DCF7F9 (EC 1.1.1.100, 2.3.1.-, 2.3.1.85, 2.3.1.86), encoded by FABG_ECOLI. KEGG R04534; MetaNetX MNXR94941.
- H(+) + 3-Oxododecanoyl-[acp] + NADPH <-> (R)-3-Hydroxydodecanoyl-[acp] + NADP(+) in the cytoplasm. RE3FADAA9 (EC 1.1.1.100, 2.3.1.-, 2.3.1.85, 2.3.1.86), encoded by FABG_ECOLI. KEGG R04964; MetaNetX MNXR94942.
- (R)-3-Hydroxydodecanoyl-[acp] -> H2O + trans-Dodec-2-enoyl-[acp] in the cytoplasm. RB5C676C7 (EC 2.3.1.-, 2.3.1.85, 2.3.1.86, 4.2.1.58, 4.2.1.59, 4.2.1.60, 4.2.1.61), encoded by FABA_ECOLI or FABZ_ECOLI. KEGG R04965; MetaNetX MNXR94877.
- H(+) + (R)-3-Hydroxydecanoyl-[acyl-carrier protein] -> H2O + trans-Dec-2-enoyl-[acp] in the cytoplasm. R6EA419E5 (EC 2.3.1.-, 2.3.1.85, 2.3.1.86, 4.2.1.58, 4.2.1.59, 4.2.1.60, 4.2.1.61), encoded by FABA_ECOLI or FABZ_ECOLI. KEGG R04535; MetaNetX MNXR94876.
- H(+) + trans-Dec-2-enoyl-[acp] + NADPH -> decanoyl-[acyl-carrier protein] + NADP(+) in the cytoplasm. R544CE7D3 (EC 1.3.1.10, 1.3.1.104, 1.3.1.39, 2.3.1.85, 2.3.1.86), encoded by FABI_ECOLI. KEGG R04962; MetaNetX MNXR109253.
- H(+) + decanoyl-[acyl-carrier protein] + carboxyacetyl-[acyl-carrier protein] -> CO2 + 3-Oxododecanoyl-[acp] + holo-[acyl-carrier protein] in the cytoplasm. R67DB0EF2 (EC 2.3.1.-, 2.3.1.179, 2.3.1.180, 2.3.1.41, 2.3.1.85, 2.3.1.86), encoded by FABB_ECOLI or FABF_ECOLI. KEGG R04963; MetaNetX MNXR109254.
- H(+) + NADH + trans-Dec-2-enoyl-[acp] -> decanoyl-[acyl-carrier protein] + NAD(+) in the cytoplasm. RE3B7A86D (EC 1.3.1.9, 2.3.1.-, 2.3.1.86), encoded by FABI_ECOLI. KEGG R04961; MetaNetX MNXR109252.
- H(+) + HMA -> H2O + trans-Tetradec-2-enoyl-[acp] in the cytoplasm. R7A47DD78 (EC 2.3.1.-, 2.3.1.85, 2.3.1.86, 4.2.1.59, 4.2.1.61), encoded by FABA_ECOLI or FABZ_ECOLI. KEGG R04568; MetaNetX MNXR94879.
- H(+) + trans-Tetradec-2-enoyl-[acp] + NADPH -> NADP(+) + myristoyl-[acyl-carrier protein] in the cytoplasm. R5B4DBC17 (EC 1.3.1.10, 1.3.1.104, 1.3.1.39, 2.3.1.85, 2.3.1.86), encoded by FABI_ECOLI. KEGG R04967; MetaNetX MNXR109256.
- H(+) + carboxyacetyl-[acyl-carrier protein] + myristoyl-[acyl-carrier protein] -> CO2 + 3-oxopalmitoyl-[acyl-carrier protein] + holo-[acyl-carrier protein] in the cytoplasm. R9BC76DE6 (EC 2.3.1.-, 2.3.1.179, 2.3.1.180, 2.3.1.41, 2.3.1.85, 2.3.1.86), encoded by FABB_ECOLI or FABF_ECOLI. KEGG R04968; MetaNetX MNXR109257.
- H(+) + NADH + trans-Tetradec-2-enoyl-[acp] -> myristoyl-[acyl-carrier protein] + NAD(+) in the cytoplasm. R9E4EFC88 (EC 1.3.1.9, 2.3.1.-, 2.3.1.86), encoded by FABI_ECOLI. KEGG R04966; MetaNetX MNXR109255.
- H(+) + NADH + trans-Hex-2-enoyl-[acp] -> Hexanoyl-[acp] + NAD(+) in the cytoplasm. REC019EC7 (EC 1.3.1.9, 2.3.1.-, 2.3.1.86), encoded by FABI_ECOLI. KEGG R04955; MetaNetX MNXR109246.
- (R)-3-Hydroxyoctanoyl-[acyl-carrier protein] -> H2O + (2E)-Octenoyl-[acp] in the cytoplasm. R42722B61 (EC 2.3.1.-, 2.3.1.85, 2.3.1.86, 4.2.1.58, 4.2.1.59, 4.2.1.61), encoded by FABA_ECOLI or FABZ_ECOLI. KEGG R04537; MetaNetX MNXR94888.
- 2 H(+) + NADH + (2E)-Octenoyl-[acp] -> NAD(+) + octanoyl-[acyl-carrier protein] in the cytoplasm. R4DC45E96 (EC 1.3.1.9, 2.3.1.-, 2.3.1.86), encoded by FABI_ECOLI. KEGG R04958; MetaNetX MNXR109249.
- H(+) + carboxyacetyl-[acyl-carrier protein] + octanoyl-[acyl-carrier protein] -> CO2 + 3-Oxodecanoyl-[acp] + holo-[acyl-carrier protein] in the cytoplasm. R6957F5DB (EC 2.3.1.-, 2.3.1.179, 2.3.1.180, 2.3.1.41, 2.3.1.85, 2.3.1.86), encoded by FABB_ECOLI or FABF_ECOLI. KEGG R04960; MetaNetX MNXR109251.
- 2 H(+) + (2E)-Octenoyl-[acp] + NADPH -> NADP(+) + octanoyl-[acyl-carrier protein] in the cytoplasm. R7962542C (EC 1.3.1.10, 1.3.1.104, 1.3.1.39, 2.3.1.85, 2.3.1.86), encoded by FABI_ECOLI. KEGG R04959; MetaNetX MNXR109250.
- H(+) + R-3-hydroxypalmitoyl-acyl-carrierprotein- -> H2O + trans-Hexadec-2-enoyl-[acp] in the cytoplasm. R9B73E10F (EC 2.3.1.-, 2.3.1.85, 2.3.1.86, 4.2.1.59, 4.2.1.61), encoded by FABA_ECOLI or FABZ_ECOLI. KEGG R04544; MetaNetX MNXR94881.
- H(+) + acetyl-[acyl-carrier protein] + carboxyacetyl-[acyl-carrier protein] -> acetoacetyl-[acyl-carrier protein] + CO2 + holo-[acyl-carrier protein] in the cytoplasm. RC1D5E0D2 (EC 2.3.1.-, 2.3.1.179, 2.3.1.180, 2.3.1.41, 2.3.1.85, 2.3.1.86), encoded by FABB_ECOLI or FABF_ECOLI. KEGG R04355; MetaNetX MNXR100912.
- CoA + apo-ACP -> adenosine 3',5'-bisphosphate + holo-[acyl-carrier protein] in the cytoplasm. RD9A20255 (EC 2.7.8.7), encoded by ACPS_ECOLI or ACPT_ECOLI. MetaNetX MNXR95403.
- 2 H(+) + But-2-enoyl-[acyl-carrier protein] + NADPH -> Butyryl-[acp] + NADP(+) in the cytoplasm. RF6A07521 (EC 1.3.1.10, 1.3.1.104, 1.3.1.39, 2.3.1.85, 2.3.1.86), encoded by FABI_ECOLI. KEGG R04430; MetaNetX MNXR108884.